Cardiolipin Biosynthesis CL(18:1(9Z)/18:0/16:1(9Z)/14:0) (SMP0652540)

Organism: Rattus norvegicus
Category: Metabolite Pathway / Metabolic
Propagated by homology from SMP0214430

Description
Cardiolipin (CL) is an important component of the inner mitochondrial membrane where it constitutes about 20% of the total lipid composition. It is essential for the optimal function of numerous enzymes that are involved in mitochondrial energy metabolism (Wikipedia). Cardiolipin biosynthesis occurs mainly in the mitochondria, but there also exists an alternative synthesis route for CDP-diacylglycerol that takes place in the endoplasmic reticulum. This second route may supplement this pathway. All membrane-localized enzymes are coloured dark green in the image. First, dihydroxyacetone phosphate (or glycerone phosphate) from glycolysis is used by the cytosolic enzyme glycerol-3-phosphate dehydrogenase [NAD(+)] to synthesize sn-glycerol 3-phosphate. Second, the mitochondrial outer membrane enzyme glycerol-3-phosphate acyltransferase esterifies an acyl-group to the sn-1 position of sn-glycerol 3-phosphate to form 1-acyl-sn-glycerol 3-phosphate (lysophosphatidic acid or LPA). Third, the enzyme 1-acyl-sn-glycerol-3-phosphate acyltransferase converts LPA into phosphatidic acid (PA or 1,2-diacyl-sn-glycerol 3-phosphate) by esterifying an acyl-group to the sn-2 position of the glycerol backbone. PA is then transferred to the inner mitochondrial membrane to continue cardiolipin synthesis. Fourth, magnesium-dependent phosphatidate cytidylyltransferase catalyzes the conversion of PA into CDP-diacylglycerol. Fifth, CDP-diacylglycerol--glycerol-3-phosphate 3-phosphatidyltransferase synthesizes phosphatidylglycerophosphate (PGP). Sixth, phosphatidylglycerophosphatase and protein-tyrosine phosphatase dephosphorylates PGP to form phosphatidylglycerol (PG). Last, cardiolipin synthase catalyzes the synthesis of cardiolipin by transferring a phosphatidyl group from a second CDP-diacylglycerol to PG. It requires a divalent metal cation cofactor.

References
PMID 15057822, PMID 22673903, PMID 15489334, PMID 15632090